One subsystem of Model Exported from COBRA Toolbox (emilpaulitz/PCM), a genome-scale metabolic model of an organism or community that the file does not name: 10 reactions and 3 genes.

reaction | equation | compartment | EC | gene rule | PMID
4-(2-carboxyphenyl)-4-oxobutanoyl-CoA dehydratase (cyclizing) | 2-Succinylbenzoyl-CoA + 0.447799 prot_standard => H2O, water + 1,4-Dihydroxy-2-naphthoyl-CoA | chloroplast | 4.1.3.36 | - | -
1,4-dihydroxy-2-naphthoyl-CoA hydrolase | H2O, water + 1,4-Dihydroxy-2-naphthoyl-CoA + 0.447799 prot_standard => 4 H+, proton + 1,4-Dihydroxy-2-naphthoate + CoA | chloroplast | 3.1.2.28 | - | -
chorismate hydroxymutase | 2 H+, proton + Chorismate + 2.85024 prot_Q9M9V6 => Isochorismate | chloroplast | 5.4.4.2 | At1g18870 | -
chorismate hydroxymutase (reversible) | Isochorismate + 9.62747 prot_Q9M9V6 => 2 H+, proton + Chorismate | chloroplast | 5.4.4.2 | At1g18870 | -
chorismate hydroxymutase | 2 H+, proton + Chorismate + 2.85887 prot_Q9S7H8 => Isochorismate | chloroplast | 5.4.4.2 | At1g74710 | -
chorismate hydroxymutase (reversible) | Isochorismate + 9.65664 prot_Q9S7H8 => 2 H+, proton + Chorismate | chloroplast | 5.4.4.2 | At1g74710 | -
1,4-dihydroxy-2-naphthoyl-CoA hydrolase (reversible) | 4 H+, proton + 1,4-Dihydroxy-2-naphthoate + CoA + 0.447799 prot_standard => H2O, water + 1,4-Dihydroxy-2-naphthoyl-CoA | chloroplast | 3.1.2.28 | - | -
2-succinyl-5-enolpyruvyl-6-hydroxy-3-cyclohexene-1-carboxylate synthase | alpha-Ketoglutarate, 2-Oxoglutarate + 2 H+, proton + Isochorismate + 1056.57 prot_Q15KI9 => 2-Succinyl-5-enolpyruvyl-6-hydroxy-3-cyclohexene-1-carboxylate + CO2, carbon dioxide | chloroplast | 2.2.1.9 | At1g68890/At1g68900 | -
2-succinyl-6-hydroxy-2,4-cyclohexadiene-1-carboxylate synthase | 2-Succinyl-5-enolpyruvyl-6-hydroxy-3-cyclohexene-1-carboxylate + 0.316337 prot_Q15KI9 => Pyruvate + H+, proton + (1R,6R)-6-Hydroxy-2-succinylcyclohexa-2,4-diene-1-carboxylate | chloroplast | 4.2.99.20 | At1g68890/At1g68900 | -
(1R,6R)-6-hydroxy-2-succinylcyclohexa-2,4-diene-1-carboxylate hydrolyase (2-succinylbenzoate-forming) | (1R,6R)-6-Hydroxy-2-succinylcyclohexa-2,4-diene-1-carboxylate + 0.433019 prot_Q15KI9 => H2O, water + 2-Succinylbenzoate | chloroplast | 4.2.1.113 | At1g68890/At1g68900 | -

Subsystem: MetaCyc:1,4-dihydroxy-2-naphthoate biosynthesis II (plants)